One subsystem of Pseudomonas_aeruginosa_BLD14_SEED_model (liaochen1988/Source_code_for_Pseudomonas_Metabolomics_Paper), a genome-scale metabolic model of Pseudomonas aeruginosa: 8 reactions and 4 genes.
The model file names no subsystems; reactions are grouped by the subsystem or pathway that their identifiers have in BiGG, VMH, KEGG or MetaCyc, so a group may be only a fragment of its pathway.

1. rxn03012, EC 3.5.99.-
   L-2-Amino-6-oxopimelate => H2O + H+ + tetrahydrodipicolinate  (cytosol_0)
   Genes: unknown gene

2. Succinyl CoA 2 3 4 5 tetrahydropyridine 2 6 dicarboxylate N succinyltransferase, EC 2.3.1.117
   CoA + N-Succinyl-L-2-amino-6-oxopimelate => H2O + Succinyl-CoA + tetrahydrodipicolinate  (cytosol_0)
   Genes: fig|287.6640.peg.1415 or fig|287.6640.peg.1415

3. N-Succinyl-LL-2,6-diaminoheptanedioate amidohydrolase, EC 3.5.1.18
   H2O + N-Succinyl-L-2,6-diaminopimelate <=> Succinate + LL-2,6-Diaminopimelate  (cytosol_0)
   Genes: fig|287.6640.peg.4587

4. LL-2,6-Diaminoheptanedioate 2-epimerase, EC 5.1.1.7
   LL-2,6-Diaminopimelate <=> meso-2,6-Diaminopimelate  (cytosol_0)
   Genes: fig|287.6640.peg.6277

5. meso 2 6 diaminoheptanedioate carboxy lyase L lysine forming, EC 4.1.1.20
   H+ + meso-2,6-Diaminopimelate <=> CO2 + L-Lysine  (cytosol_0)
   Genes: fig|287.6640.peg.6276

6. UDP N acetylmuramoyl L alanyl D glutamate L meso 2 6 diaminoheptanedioate gamma ligase ADP forming, EC 6.3.2.13
   UDP-N-acetylmuramoyl-L-alanyl-D-glutamate + ATP + meso-2,6-Diaminopimelate => H+ + ADP + UDP-N-acetylmuramoyl-L-alanyl-D-gamma-glutamyl-meso-2-6-diaminopimelate + Phosphate  (cytosol_0)
   Genes: unknown gene

7. UDP N acetylmuramoyl L alanyl D glutamyl meso 2 6 diaminoheptanedioate D alanyl D alanine ligaseADP forming, EC 6.3.2.10, 6.3.2.15
   UDP-N-acetylmuramoyl-L-alanyl-D-gamma-glutamyl-meso-2-6-diaminopimelate + Ala-Ala + ATP => Phosphate + H+ + UDP-N-acetylmuramoyl-L-alanyl-D-glutamyl-6-carboxy-L-lysyl-D-alanyl- D-alanine + ADP  (cytosol_0)
   Genes: unknown gene

8. L-2-Aminoadipate:2-oxoglutarate aminotransferase, EC 2.6.1.39
   2-Oxoadipate + L-Glutamate => L-2-Aminoadipate + 2-Oxoglutarate  (cytosol_0)
   Genes: unknown gene

Subsystem: Lysine biosynthesis